ATP biosynthesis in an organism or community that the file does not name
Subsystem of GCA_000010425.1 (dienerlab/2026_strain_course), a genome-scale metabolic model of an organism or community that the file does not name. It holds 3 reactions and 3 genes.

1. ATP phosphohydrolase (protein-secreting), EC 7.1.2.2
   H2O + ATP -> Phosphate + H+ + ADP  (cytosol)
   Genes: AP009256_1_1484 or AP009256_1_1642 or AP009256_1_199

2. F(1)-ATPase, EC 7.1.2.2
   Phosphate [cytosol] + ADP [cytosol] + 4 H+ [extracellular space] -> H2O [cytosol] + 3 H+ [cytosol] + ATP [cytosol]
   Genes: AP009256_1_1484

3. ATP synthase (three protons for one ATP), EC 7.1.2.2
   H2O [cytosol] + 2 H+ [cytosol] + ATP [cytosol] -> Phosphate [cytosol] + ADP [cytosol] + 3 H+ [extracellular space]
   Genes: AP009256_1_1484

Genes: AP009256_1_1484, AP009256_1_1642, AP009256_1_199